One subsystem of G62_gf (liaochen1988/Deep_learning_metabolomics_Sergei), a genome-scale metabolic model of an organism or community that the file does not name: 14 reactions and 2 genes.
The model file names no subsystems; reactions are grouped by the subsystem or pathway that their identifiers have in BiGG, VMH, KEGG or MetaCyc, so a group may be only a fragment of its pathway.

- Gly asn L + H2O <-> L-Asparagine + Glycine in the cytosol. Aminopeptidase, no gene assigned.
- 4-Phospho-L-aspartate + NADPH + H+ <-> L-Aspartate 4-semialdehyde + NADP+ + Phosphate in the cytosol. Aspartate-semialdehyde dehydrogenase, no gene assigned.
- S-Adenosyl-L-homocysteine + H+ + 5 Methyltetrahydropteroyltri L glutamate C25H36N8O12 <-> S-Adenosyl-L-methionine + Tetrahydropteroyltri L glutamate C24H34N8O12 in the cytosol. 5-methyltetrahydropteroyltriglutamate methyltransferase, no gene assigned.
- Glyceraldehyde 3-phosphate + L-Glutamine + Alpha-D-Ribose 5-phosphate -> L-Glutamate + 3 H2O + H+ + Phosphate + Pyridoxal 5'-phosphate in the cytosol. Pyridoxal-5-phosphate synthase, encoded by FOGANPOJ_00387 and FOGANPOJ_00388.
- H2O + 1-(5-Phosphoribosyl)-ATP -> Diphosphate + 1-(5-Phosphoribosyl)-AMP + H+ in the cytosol. Phosphoribosyl-ATP pyrophosphatase, no gene assigned.
- 2-Methylbutanoyl-CoA + Phosphate -> 2 methylbutanoyl p + CoA in the cytosol. 2 oxobutanoyl coa phosphotransacetylation, no gene assigned.
- 2 methylbutanoyl p + ADP -> 2 methyl butanoic acid + ATP in the cytosol. 2 methylbutanoyl p acyl kinase, no gene assigned.
- 2 methyl butanoic acid [cytosol] + H+ [cytosol] <-> 2 methyl butanoic acid [extracellular space] + H+ [extracellular space]. 2 methylbutanoic acid transport H symport, no gene assigned.
- Isobutyryl-CoA + Phosphate -> CoA + Isobutyryl phosphate in the cytosol. Isobutyryl phosphotransacetylase, no gene assigned.
- ADP + Isobutyryl phosphate -> 2 methylpropanoic acid + ATP in the cytosol. Isobutyryl p acyl kinase, no gene assigned.
- 2 methylpropanoic acid [cytosol] + H+ [cytosol] <-> 2 methylpropanoic acid [extracellular space] + H+ [extracellular space]. 2 methylpropanoic acid transport H symport, no gene assigned.
- L-Homoserine + O-Phospho-L-serine -> O-Phospho-L-homoserine + L-Serine in the cytosol. Phosphoserine:homoserine phosphotransferase, no gene assigned.
- O2 + Phenylpyruvate -> Benzaldehyde + H+ + Oxalate in the cytosol. Phenylpyruvate oxidation chemical, no gene assigned.
- ATP + Shikimate -> ADP + Shikimate 5-phosphate + H+ in the cytosol. Shikimate kinase, no gene assigned.

Genes: FOGANPOJ_00387, FOGANPOJ_00388

Subsystem: Amino Acid Metabolism